# Cardiolipin Biosynthesis CL(a-13:0/i-16:0/i-24:0/i-22:0) (SMP0046866, PW047772)

Organism: Homo sapiens
Category: Disease

## Description
Cardiolipin (CL) is an important component of the inner mitochondrial membrane where it constitutes about 20% of the total lipid composition. It is essential for the optimal function of numerous enzymes that are involved in mitochondrial energy metabolism. (Wikipedia) Cardiolipin biosynthesis occurs mainly in the mitochondria, but there also exists an alternative synthesis route for CDP-diacylglycerol that takes place in the endoplasmic reticulum. This second route may supplement this pathway. All membrane-localized enzymes are coloured dark green in the image. First, dihydroxyacetone phosphate (or glycerone phosphate) from glycolysis is used by the cytosolic enzyme glycerol-3-phosphate dehydrogenase [NAD(+)] to synthesize sn-glycerol 3-phosphate. Second, the mitochondrial outer membrane enzyme glycerol-3-phosphate acyltransferase esterifies an acyl-group to the sn-1 position of sn-glycerol 3-phosphate to form 1-acyl-sn-glycerol 3-phosphate (lysophosphatidic acid or LPA). Third, the enzyme 1-acyl-sn-glycerol-3-phosphate acyltransferase converts LPA into phosphatidic acid (PA or 1,2-diacyl-sn-glycerol 3-phosphate) by esterifying an acyl-group to the sn-2 position of the glycerol backbone. PA is then transferred to the inner mitochondrial membrane to continue cardiolipin synthesis. Fourth, magnesium-dependent phosphatidate cytidylyltransferase catalyzes the conversion of PA into CDP-diacylglycerol. Fifth, CDP-diacylglycerol--glycerol-3-phosphate 3-phosphatidyltransferase synthesizes phosphatidylglycerophosphate (PGP). Sixth, phosphatidylglycerophosphatase and protein-tyrosine phosphatase dephosphorylates PGP to form phosphatidylglycerol (PG). Last, cardiolipin synthase catalyzes the synthesis of cardiolipin by transferring a phosphatidyl group from a second CDP-diacylglycerol to PG. It requires a divalent metal cation cofactor. Newly synthesized cardiolipins undergo remodeling, a process carried out by the enzyme tafazzin. A mutated tafazzin gene disrupts this post-synthetic remodeling and causes Barth syndrome (BTHS), an X-linked human disease (PMID: 16973164). BTHS patients seem to lack acyl specificity and consequently, many potential cardiolipin species can exist (PMID: 16226238).

## Proteins
Phosphatidate cytidylyltransferase 2 (CDS2, O95674); Cardiolipin synthase (CRLS1, Q9UJA2); CDP-diacylglycerol--glycerol-3-phosphate 3-phosphatidyltransferase, mitochondrial (PGS1, Q32NB8); Glycerol-3-phosphate acyltransferase 1, mitochondrial (GPAM, Q9HCL2); Glycerol-3-phosphate dehydrogenase [NAD(+)], cytoplasmic (GPD1, P21695); Phosphatidylglycerophosphatase and protein-tyrosine phosphatase 1 (PTPMT1, Q8WUK0); 1-acyl-sn-glycerol-3-phosphate acyltransferase epsilon (AGPAT5, Q9NUQ2)

## Metabolites
Anteisotridecanoyl-CoA; CDP-DG(a-13:0/i-16:0); CDP-DG(i-24:0/i-22:0); CL(a-13:0/i-16:0/i-24:0/i-22:0); Coenzyme A; Cytidine monophosphate; Cytidine triphosphate; Dihydroxyacetone phosphate; Glycerol 3-phosphate; Hydrogen Ion; Isohexadecanoyl-CoA; LPA(a-13:0/0:0); NAD; NADH; PA(a-13:0/i-16:0); PG(a-13:0/i-16:0); PGP(a-13:0/i-16:0); Phosphate; Pyrophosphate; Water

## Steps
1. NADH + Dihydroxyacetone phosphate + Hydrogen Ion => NAD + Glycerol 3-phosphate; enzyme: Glycerol-3-phosphate dehydrogenase [NAD(+)], cytoplasmic (GPD1)
2. Anteisotridecanoyl-CoA + Glycerol 3-phosphate => Coenzyme A + LPA(a-13:0/0:0); enzyme: Glycerol-3-phosphate acyltransferase 1, mitochondrial (GPAM)
3. Isohexadecanoyl-CoA + LPA(a-13:0/0:0) => Coenzyme A + PA(a-13:0/i-16:0); enzyme: 1-acyl-sn-glycerol-3-phosphate acyltransferase epsilon (AGPAT5)
4. Cytidine triphosphate + PA(a-13:0/i-16:0) => CDP-DG(a-13:0/i-16:0) + Pyrophosphate; enzyme: Phosphatidate cytidylyltransferase 2 (CDS2); EC 2.7.7.41
5. CDP-DG(a-13:0/i-16:0) + Glycerol 3-phosphate => Cytidine monophosphate + PGP(a-13:0/i-16:0); enzyme: CDP-diacylglycerol--glycerol-3-phosphate 3-phosphatidyltransferase, mitochondrial (PGS1); EC 2.7.8.5
6. Water + PGP(a-13:0/i-16:0) => Phosphate + PG(a-13:0/i-16:0); enzyme: Phosphatidylglycerophosphatase and protein-tyrosine phosphatase 1 (PTPMT1)
7. CDP-DG(i-24:0/i-22:0) + PG(a-13:0/i-16:0) => Cytidine monophosphate + CL(a-13:0/i-16:0/i-24:0/i-22:0); enzyme: Cardiolipin synthase (CRLS1)

## Linked pathways
Glycolysis via Dihydroxyacetone phosphate

## References
PMID 16678169, PMID 21173190, PMID 22409430, PMID 18238778, PMID 16460752, PMID 24549054, PMID 7772607, PMID 14702039, PMID 17974005